Fatty Acid Degradation in an organism or community that the file does not name
Subsystem of SRR9274899.asm1 (Gibbons-Lab/2021_microbiome_course_data), a genome-scale metabolic model of an organism or community that the file does not name. It holds 5 reactions and 8 genes.
The model file names no subsystems; reactions are grouped by the subsystem or pathway that their identifiers have in BiGG, VMH, KEGG or MetaCyc, so a group may be only a fragment of its pathway.

1. Acyl-CoA dehydrogenase (butanoyl-CoA) (ACOAD1), EC 1.3.1.44, 1.3.1.9, 1.3.99.2
   Crotonoyl-CoA + H+ + NADH -> Butanoyl-CoA + NAD+  (cytosol)
   Genes: k141_100_6

2. Acyl-CoA dehydrogenase (hexanoyl-CoA) (ACOAD2), EC 1.3.1.44
   H+ + Trans-Hex-2-enoyl-CoA + NADH <-> Hexanoyl-CoA (n-C6:0CoA) + NAD+  (cytosol)
   Genes: k141_100_6

3. Acyl-CoA dehydrogenase (octanoyl-CoA) (ACOAD3), EC 1.3.99.3
   NAD+ + Octanoyl-CoA (n-C8:0CoA) <-> H+ + NADH + Trans-Oct-2-enoyl-CoA  (cytosol)
   Genes: k141_100_6

4. Fatty acid  CoA ligase  tetradecanoate (FACOAL140)
   ATP + CoA + Tetradecanoate (n-C14:0) -> AMP + Diphosphate + Tetradecanoyl-CoA (n-C14:0CoA)  (cytosol)
   Genes: k141_102_189 or k141_102_213 or k141_15_38 or k141_32_217 or k141_65_200 or k141_69_5 or k141_96_16

5. Acyl-CoA dehydrogenase (tetradecanoyl-CoA) (ACOAD6), EC 1.3.99.3
   NAD+ + Tetradecanoyl-CoA (n-C14:0CoA) <-> H+ + NADH + Trans-Tetradec-2-enoyl-CoA  (cytosol)
   Genes: k141_100_6